KBase model GCF_001693675.1: Pyrimidine metabolism
Organism: Streptomyces clavuligerus
42 reactions and 36 genes.
The model file names no subsystems; reactions are grouped by the subsystem or pathway that their identifiers have in BiGG, VMH, KEGG or MetaCyc, so a group may be only a fragment of its pathway.

1. ATP:CMP phosphotransferase, EC 2.7.4.14, 2.7.4.25
   ATP + CMP + H+ <=> ADP + CDP  (cytosol)
   Genes: BB341_RS23135
   KEGG R00512

2. 2'-Deoxycytidine diphosphate:oxidized-thioredoxin 2'-oxidoreductase, EC 1.17.4.1
   CDP + trdrd => H2O + dCDP + trdox  (cytosol)
   Genes: BB341_RS08325 or BB341_RS08320
   KEGG R02024

3. ATP:dCDP phosphotransferase, EC 2.7.4.6
   ATP + dCDP <=> ADP + dCTP  (cytosol)
   Genes: BB341_RS19420 and BB341_RS18915 and BB341_RS13215
   KEGG R02326

4. dCTP aminohydrolase, EC 3.5.4.13
   H2O + H+ + dCTP => NH3 + dUTP  (cytosol)
   Genes: BB341_RS15165
   KEGG R02325

5. ATP:dUDP phosphotransferase, EC 2.7.4.6
   ATP + dUDP <=> ADP + dUTP  (cytosol)
   Genes: BB341_RS19420 and BB341_RS18915 and BB341_RS13215
   KEGG R02331

6. dUTP nucleotidohydrolase, EC 3.6.1.19, 3.6.1.23
   H2O + dUTP => PPi + 2 H+ + dUMP  (cytosol)
   Genes: BB341_RS05005
   KEGG R02100

7. ATP:deoxyuridine 5'-phosphotransferase, EC 2.7.1.21
   ATP + Deoxyuridine <=> ADP + H+ + dUMP  (cytosol)
   Genes: BB341_RS05330
   KEGG R02099

8. 2'-Deoxyuridine 5'-monophosphate phosphohydrolase, EC 3.1.3.5
   H2O + dUMP => Phosphate + Deoxyuridine  (cytosol)
   Genes: BB341_RS12710
   KEGG R02102

9. deoxyuridine:orthophosphate 2-deoxy-D-ribosyltransferase, EC 2.4.2.1, 2.4.2.23, 2.4.2.3
   Phosphate + Deoxyuridine <=> Uracil + deoxyribose-1-phosphate  (cytosol)
   Genes: BB341_RS09590
   KEGG R02484

10. uracil hydro-lyase (adding D-ribose 5-phosphate;pseudouridine-5'-phosphate-forming), EC 3.2.-.-, 4.2.1.70
   Uracil + ribose-5-phosphate => H2O + Pseudouridine 5'-phosphate  (cytosol)
   Genes: (BB341_RS10360 and BB341_RS05895) or (BB341_RS21700 and BB341_RS23460 and BB341_RS23105)
   KEGG R01055

11. UMP:diphosphate phospho-alpha-D-ribosyltransferase, EC 2.4.2.9
   Uracil + PRPP => PPi + H+ + UMP  (cytosol)
   Genes: BB341_RS24370 and BB341_RS13395
   KEGG R00966

12. Uridine 5'-monophosphate phosphohydrolase, EC 3.1.3.5
   H2O + UMP => Phosphate + Uridine  (cytosol)
   Genes: BB341_RS12710
   KEGG R00963

13. ATP:UMP phosphotransferase, EC 2.7.4.14, 2.7.4.22, 2.7.4.4
   ATP + H+ + UMP => ADP + UDP  (cytosol)
   KEGG R00158

14. thymidine:phosphate deoxy-alpha-D-ribosyltransferase, EC 2.4.2.2, 2.4.2.4
   Phosphate + Thymidine <=> Thymine + deoxyribose-1-phosphate  (cytosol)
   Genes: BB341_RS09725
   KEGG R01570

15. 5,10-Methylenetetrahydrofolate:dUMP C-methyltransferase, EC 2.1.1.45
   5-10-Methylenetetrahydrofolate + dUMP => dTMP + Dihydrofolate  (cytosol)
   KEGG R02101

16. Thymidylate 5'-phosphohydrolase, EC 3.1.3.35, 3.1.3.5
   H2O + dTMP => Phosphate + Thymidine  (cytosol)
   Genes: BB341_RS12710
   KEGG R01569

17. ATP:thymidine 5'-phosphotransferase, EC 2.7.1.21
   ATP + Thymidine <=> ADP + H+ + dTMP  (cytosol)
   Genes: BB341_RS05330
   KEGG R01567

18. ATP:dTMP phosphotransferase, EC 2.7.4.12, 2.7.4.13, 2.7.4.9
   ATP + H+ + dTMP <=> ADP + dTDP  (cytosol)
   Genes: BB341_RS15825
   KEGG R02094

19. ATP:dTDP phosphotransferase, EC 2.7.4.6
   ATP + dTDP <=> ADP + TTP  (cytosol)
   Genes: BB341_RS19420 and BB341_RS18915 and BB341_RS13215
   KEGG R02093

20. ATP:dCMP phosphotransferase, EC 2.7.4.14, 2.7.4.25
   ATP + H+ + dCMP <=> ADP + dCDP  (cytosol)
   Genes: BB341_RS23135
   KEGG R01665

21. NADPH:oxidized-thioredoxin oxidoreductase, EC 1.6.4.5, 1.8.1.9
   NADPH + H+ + trdox <=> NADP + trdrd  (cytosol)
   Genes: BB341_RS14080 and BB341_RS02620 and BB341_RS29705
   KEGG R02016

22. 2'-Deoxyuridine 5'-diphosphate:oxidized-thioredoxin 2'-oxidoreductase, EC 1.17.4.1
   UDP + trdrd => H2O + dUDP + trdox  (cytosol)
   Genes: BB341_RS08325 or BB341_RS08320
   KEGG R02018

23. ATP:CDP phosphotransferase, EC 2.7.4.6
   ATP + CDP <=> ADP + CTP  (cytosol)
   Genes: BB341_RS19420 and BB341_RS18915 and BB341_RS13215
   KEGG R00570

24. UTP:ammonia ligase(ADP-forming), EC 6.3.4.2
   ATP + NH3 + UTP <=> ADP + Phosphate + CTP + 2 H+  (cytosol)
   Genes: BB341_RS23065
   KEGG R00571

25. CTP aminohydrolase, EC 3.5.4.13
   H2O + CTP + H+ => NH3 + UTP  (cytosol)
   Genes: BB341_RS15165
   KEGG R00568

26. UTP:L-glutamine amido-ligase (ADP-forming), EC 6.3.4.2
   H2O + ATP + L-Glutamine + UTP => ADP + Phosphate + L-Glutamate + CTP + 2 H+  (cytosol)
   Genes: BB341_RS23065
   KEGG R00573

27. ATP:UDP phosphotransferase, EC 2.7.4.6
   ATP + UDP <=> ADP + UTP  (cytosol)
   Genes: BB341_RS19420 and BB341_RS18915 and BB341_RS13215
   KEGG R00156

28. 2'-Deoxycytidine 5'-monophosphate phosphohydrolase, EC 3.1.3.-, 3.1.3.5
   H2O + dCMP => Phosphate + Deoxycytidine  (cytosol)
   Genes: BB341_RS12710
   KEGG R01664

29. Deoxycytidine aminohydrolase, EC 3.5.4.14, 3.5.4.5
   H2O + H+ + Deoxycytidine => NH3 + Deoxyuridine  (cytosol)
   Genes: BB341_RS09730
   KEGG R02485

30. Cytosine aminohydrolase, EC 3.5.4.1
   H2O + H+ + Cytosine => NH3 + Uracil  (cytosol)
   Genes: BB341_RS10625 and BB341_RS00845 and BB341_RS10630
   KEGG R00974

31. Orotidine-5'-phosphate:diphosphate phospho-alpha-D-ribosyl-transferase, EC 2.4.2.10
   PRPP + Orotate => PPi + H+ + Orotidylic acid  (cytosol)
   Genes: BB341_RS15265
   KEGG R01870

32. orotidine-5'-phosphate carboxy-lyase (UMP-forming), EC 4.1.1.23
   H+ + Orotidylic acid => CO2 + UMP  (cytosol)
   Genes: BB341_RS24405
   KEGG R00965

33. (S)-Dihydroorotate amidohydrolase, EC 3.5.2.3
   H2O + S-Dihydroorotate <=> H+ + N-Carbamoyl-L-aspartate  (cytosol)
   Genes: BB341_RS24380
   KEGG R01993

34. Cytidine-5'-monophosphate phosphohydrolase, EC 3.1.3.5, 3.1.3.91
   H2O + CMP => Phosphate + Cytidine  (cytosol)
   Genes: BB341_RS12710
   KEGG R00511

35. ITP:cytidine 5'-phosphotransferase, EC 2.7.1.48
   ITP + Cytidine <=> CMP + H+ + IDP  (cytosol)
   Genes: BB341_RS23135
   KEGG R00962

36. Cytidine aminohydrolase, EC 3.5.4.5
   H2O + H+ + Cytidine => NH3 + Uridine  (cytosol)
   Genes: BB341_RS09730
   KEGG R01878

37. 5-Methylcytosine aminohydrolase, EC 3.5.4.1
   H2O + H+ + 5-Methylcytosine => NH3 + Thymine  (cytosol)
   Genes: BB341_RS10625 and BB341_RS00845 and BB341_RS10630
   KEGG R01411

38. P1,P4-bis(5'-uridyl)-tetraphosphate uridylohydrolase, EC 3.6.1.17
   H2O + UppppU => UTP + H+ + UMP  (cytosol)
   Genes: BB341_RS19670
   KEGG R00969

39. hydrogen-carbonate:L-glutamine amido-ligase (ADP-forming, carbamate-phosphorylating), EC 6.3.5.5
   H2O + 2 ATP + L-Glutamine + H2CO3 => 2 ADP + Phosphate + L-Glutamate + 2 H+ + Carbamoylphosphate  (cytosol)
   Genes: BB341_RS24395 and BB341_RS24390
   KEGG R00575

40. Carbamoyl-phosphate:L-aspartate carbamoyltransferase, EC 2.1.3.2
   L-Aspartate + Carbamoylphosphate => Phosphate + H+ + N-Carbamoyl-L-aspartate  (cytosol)
   Genes: BB341_RS24375
   KEGG R01397

41. 5,6-Dihydrouracil amidohydrolase, EC 3.5.2.2
   H2O + Hydrouracil => H+ + 3-Ureidopropanoate  (cytosol)
   Genes: BB341_RS03775
   KEGG R02269

42. 5,6-Dihydrothymine amidohydrolase, EC 3.5.2.2
   H2O + Dihydrothymine => H+ + 3-Ureidoisobutyrate  (cytosol)
   Genes: BB341_RS03775
   KEGG R03055